AGORA2 Streptococcus agalactiae GB00891: Pentose phosphate pathway
Organism: Streptococcus agalactiae GB00891
19 reactions and 29 genes.

reaction | equation | compartment | EC | gene rule | PMID
5-dehydro-D-gluconate reductase | 5-Dehydro-D-gluconate + H+ + NADPH ⇌ D-gluconate + NADP+ | cytosol | 1.1.1.69 | dhuD [WP_000139173.1] | -
Deoxyribokinase | ATP + 2-deoxy-D-ribose → 2-deoxy-D-ribose 5-phosphate(2-) + ADP + H+ | cytosol | 2.7.1.15 | SAG0347_RS113270 or WP_000065861.1 | -
2-Deoxy-D-ribose-5-phosphate acetaldehyde-lyase | 2-deoxy-D-ribose 5-phosphate(2-) ⇌ Acetaldehyde + Glyceraldehyde 3-phosphate | cytosol | 4.1.2.4 | SAG0347_RS117855 | -
2-dehydro-3-deoxy-D-gluconate-6-phosphate | 2-Dehydro-3-deoxy-D-gluconate 6-phosphate ⇌ Glyceraldehyde 3-phosphate + Pyruvate | cytosol | 4.1.2.14 | 1154938.3.1393_1.peg or 1154938.3.344_1.peg | -
Transaldolase | Glyceraldehyde 3-phosphate + Sedoheptulose 7-phosphate ⇌ D-Erythrose 4-phosphate + D-Fructose 6-phosphate | cytosol | 2.2.1.2 | 1154938.3.388_41.peg | -
Sedoheptulose 1,7-bisphosphate D-glyceraldehyde-3-phosphate-lyase | Sedoheptulose 1,7-bisphosphate ⇌ Dihydroxyacetone phosphate + D-Erythrose 4-phosphate | cytosol | 4.1.2.13 | SAG0347_RS113230 | -
Transketolase | D-Erythrose 4-phosphate + D-xylulose 5-phosphate(2-) ⇌ D-Fructose 6-phosphate + Glyceraldehyde 3-phosphate | cytosol | 2.2.1.1 | 1154938.3.1922_42.peg or 1154938.3.261_43.peg or 1154938.3.262_44.peg | -
Transketolase | alpha-D-Ribose 5-phosphate + D-xylulose 5-phosphate(2-) ⇌ Glyceraldehyde 3-phosphate + Sedoheptulose 7-phosphate | cytosol | 2.2.1.1 | 1154938.3.1922_42.peg or 1154938.3.261_43.peg or 1154938.3.262_44.peg | -
ATPSedoheptulose 7-phosphate 1-phosphotransferase | ATP + Sedoheptulose 7-phosphate → ADP + H+ + Sedoheptulose 1,7-bisphosphate | cytosol | 2.7.1.11 | (WP_000820830.1 or SAG0347_RS112950) or SAG0347_RS118670 | -
2-Deoxy-D-Ribose 1-Phosphate 1, 5-Phosphomutase Ec:5.4.2.7 | 2-Deoxy-D-ribose 1-phosphate ⇌ 2-deoxy-D-ribose 5-phosphate(2-) | cytosol | 5.4.2.7 | SAG0347_RS117860 or WP_000077171.1 | -
ATP:Sedoheptulose 1-Phosphotransferase | Sedoheptulose + ATP ⇌ Sedoheptulose 1-phosphate + ADP + H+ | cytosol | 2.7.1.3 | SAG0347_RS112905 | -
Phosphopentomutase | alpha-D-Ribose 1-phosphate ⇌ alpha-D-Ribose 5-phosphate | cytosol | 5.4.2.-, 5.4.2.2, 5.4.2.7 | WP_000077171.1 or SAG0347_RS117860 | -
Phosphoribosylpyrophosphate Synthetase | ATP + alpha-D-Ribose 5-phosphate ⇌ AMP + H+ + 5-Phospho-alpha-D-ribose 1-diphosphate | cytosol | 2.7.6.1 | SAG0347_RS112165 or SAG0347_RS115140 | -
Ribose-5-Phosphate Isomerase | alpha-D-Ribose 5-phosphate ⇌ D-ribulose 5-phosphate(2-) | cytosol | 5.3.1.6 | 1154938.3.403_39.peg | -
Ribulose 5-Phosphate 3-Epimerase | D-ribulose 5-phosphate(2-) ⇌ D-xylulose 5-phosphate(2-) | cytosol | 5.1.3.1 | (SAG0347_RS116785 or rpe [WP_000106173.1]) or (WP_000139163.1 or SAG0347_RS118440) | -
D-Xylulose 5-phosphate D-glyceraldehyde-3-phosphate-lyase | phosphate + D-xylulose 5-phosphate(2-) → Acetyl phosphate + Glyceraldehyde 3-phosphate + H2O | cytosol | 4.1.2.22 | SAG0347_RS118535 or WP_001288407.1 | -
Ribokinase | ATP + D-ribose → ADP + H+ + alpha-D-Ribose 5-phosphate | cytosol | 2.7.1.15 | WP_000065861.1 or SAG0347_RS113270 | -
D-Ribulokinase | ATP + D-ribulose → ADP + H+ + D-ribulose 5-phosphate(2-) | cytosol | 2.7.1.47 | SAG0347_RS114445 or WP_000280416.1 | -
Xylulokinase | ATP + D-xylulose → ADP + H+ + D-xylulose 5-phosphate(2-) | cytosol | 2.7.1.17 | SAG0347_RS118555 | -

Genes: dhuD, SAG0347_RS113270, WP_000065861.1, SAG0347_RS117855, 1154938.3.1393_1.peg, 1154938.3.344_1.peg, SAG0347_RS113230, SAG0347_RS112905, WP_000820830.1, SAG0347_RS112950, SAG0347_RS118670, WP_000077171.1, SAG0347_RS117860, SAG0347_RS112165, SAG0347_RS115140, SAG0347_RS114445, WP_000280416.1, SAG0347_RS116785, rpe, WP_000139163.1, SAG0347_RS118440, 1154938.3.403_39.peg, 1154938.3.388_41.peg, 1154938.3.1922_42.peg, 1154938.3.261_43.peg, 1154938.3.262_44.peg, SAG0347_RS118535, WP_001288407.1, SAG0347_RS118555